Citrate cycle (TCA cycle) in Clostridiales bacterium VE202-01
Subsystem of 1232438.0 (lanl/friendlyNets), a genome-scale metabolic model of Clostridiales bacterium VE202-01. It holds 5 reactions and 6 genes.
The model file names no subsystems; reactions are grouped by the subsystem or pathway that their identifiers have in BiGG, VMH, KEGG or MetaCyc, so a group may be only a fragment of its pathway.

1. isocitrate hydro-lyase (cis-aconitate-forming) (rxn01388_c0), EC 4.2.1.3
   Isocitrate <-> cis-Aconitate + H2O  (cytosol)
   Genes: MCX7951773.1

2. citrate hydro-lyase (cis-aconitate-forming) (rxn00974_c0), EC 4.2.1.3, 4.2.1.4
   Citrate <-> H2O + cis-Aconitate  (cytosol)
   Genes: MCX7951773.1

3. acetyl-CoA:oxaloacetate C-acetyltransferase (thioester-hydrolysing) (rxn00256_c0), EC 2.3.3.1, 2.3.3.16, 2.3.3.3
   H2O + Acetyl-CoA + Oxaloacetate -> CoA + H+ + Citrate  (cytosol)
   Genes: MCX7951774.1

4. 2-oxoglutarate:ferredoxin oxidoreductase (decarboxylating) (rxn14048_c0), EC 1.2.7.3
   CoA + 2-Oxoglutarate + 2 Oxidizedferredoxin -> CO2 + H+ + Succinyl-CoA + 2 Reducedferredoxin  (cytosol)
   Genes: MCX7950614.1 or MCX7950616.1 or MCX7950613.1 or MCX7950615.1

5. (S)-malate hydro-lyase (fumarate-forming) (rxn00799_c0), EC 4.2.1.2
   H2O + Fumarate -> L-Malate  (cytosol)

Genes: MCX7951773.1, MCX7951774.1, MCX7950614.1, MCX7950616.1, MCX7950613.1, MCX7950615.1